425941.89 (emmamglass/ProbioticsAndWomensHealth): Pantothenate and CoA biosynthesis
Organism: Hoylesella nanceiensis
12 reactions and 8 genes.
The model file names no subsystems; reactions are grouped by the subsystem or pathway that their identifiers have in BiGG, VMH, KEGG or MetaCyc, so a group may be only a fragment of its pathway.
Identifiers like pro:HMPREF0669_01636 are KEGG genes, often of other species, which seem to stand in for this genome's matching genes.

1. ATP:pantothenate 4'-phosphotransferase, EC 2.7.1.33, 2.7.1.34
   Pantetheine + ATP <-> Phosphopantetheine + ADP + H+  (cytosol)
   Genes: pro:HMPREF0669_01636

2. Pantetheine-Phosphate Adenylyltransferase, EC 2.7.7.3
   Phosphopantetheine + ATP -> Dephospho-CoA + PPi  (cytosol)
   Genes: pro:HMPREF0669_00792

3. Dephospho-Coa Kinase, EC 2.7.1.24
   ATP + Dephospho-CoA -> ADP + CoA + H+  (cytosol)
   Genes: pdt:Prede_1602 or pro:HMPREF0669_00120

4. ATP:pantothenate 4'-phosphotransferase, EC 2.7.1.33
   N-Pantothenoylcysteine + ATP <-> (R)-4'-Phosphopantothenoyl-L-cysteine + ADP + H+  (cytosol)
   Genes: pro:HMPREF0669_01636

5. N-[(R)-4'-Phosphopantothenoyl]-L-cysteine carboxy-lyase, EC 4.1.1.36
   (R)-4'-Phosphopantothenoyl-L-cysteine + H+ -> CO2 + Phosphopantetheine  (cytosol)
   Genes: pro:HMPREF0669_00840

6. CoA:apo-[acyl-carrier-protein] pantetheinephosphotransferase, EC 2.7.8.-, 2.7.8.7
   apo-ACP + CoA <-> Adenosine 3-5-bisphosphate + ACP  (cytosol)
   Genes: pdn:HMPREF9137_1418

7. 3-CH3-2-OXOBUTANOATE-OH-CH3-XFER-RXN, EC 2.1.2.11
   H2O + 3-Methyl-2-oxobutanoate + 5-10-Methylenetetrahydrofolate <-> 2-Dehydropantoate + Tetrahydrofolate  (cytosol)
   Genes: pro:HMPREF0669_00459

8. (R)-Pantoate:NADP+ 2-oxidoreductase, EC 1.1.1.169
   NADP + Pantoate <-> NADPH + H+ + 2-Dehydropantoate  (cytosol)
   Genes: sdz:Asd1617_00381

9. ATP:pantothenate 4-phosphotransferase
   H2O [cytosol] + ATP [cytosol] + PAN [extracellular] -> ADP [cytosol] + Phosphate [cytosol] + H+ [cytosol] + PAN [cytosol]

10. ATP:pantothenate 4'-phosphotransferase, EC 2.7.1.33
   PAN + ATP <-> 4-phosphopantothenate + ADP + H+  (cytosol)
   Genes: pro:HMPREF0669_01636

11. (R)-4'-Phosphopantothenate:L-Cysteine Ligase, EC 6.3.2.5
   4-phosphopantothenate + CTP + L-Cysteine -> PPi + CMP + 2 H+ + (R)-4'-Phosphopantothenoyl-L-cysteine  (cytosol)
   Genes: pro:HMPREF0669_00840

12. Pantothenate amidohydrolase, EC 3.5.1.22
   H2O + PAN <-> beta-Alanine + Pantoate  (cytosol)

Genes: pro:HMPREF0669_00792, pro:HMPREF0669_01636, pdn:HMPREF9137_1418, pro:HMPREF0669_00840, pro:HMPREF0669_00459, pdt:Prede_1602, pro:HMPREF0669_00120, sdz:Asd1617_00381